SRR9220007.asm1 (Gibbons-Lab/2021_microbiome_course_data): Exchange and demand reactions
Organism: an organism or community that the file does not name
250 reactions.

Boundary reactions, cytosol, leaves the system: 2-Octaprenyl-6-hydroxyphenol; P-Cresol; Aminoacetaldehyde; Lipoate (protein bound).

Boundary reactions, extracellular space, both ways: (R)-Propane-1,2-diol; (S)-Propane-1,2-diol; 1,4-alpha-D-glucan; 2,5-diketo-D-gluconate; 2-Dehydro-3-deoxy-D-gluconate; 2-Dehydro-D-gluconate; 2 Hydroxymethyl phenol; N 2 methyl 3 5 dinitrophenyl 4 methyl 3 5 dinitroaniline; 2 methylpropanoic acid; 2-Phosphoglycolate; 3,4-Dihydroxybenzoate; N N bis 3 5 dinitrotolyl amine; 3 AMP; 3 CMP; Guanosine 3 phosphate; 3 methylbutanoic acid; 3-Oxoadipate; 3 UMP; 4-Aminobutanoate; 4-Amino-5-hydroxymethyl-2-methylpyrimidine; 4-Hydroxy-benzyl alcohol; 4-Hydroxybenzoate; Trans 4 Hydroxy L proline; 4 Oxopentanoate; 5-Dehydro-D-gluconate; 5'-deoxyribose; L-alanine-L-glutamate; Alpha L Arabinan; L-Cysteate; 3 Hydroxy 4Z decenic acid; 3 hydroxyoctanoic acid; 3 Hydroxypentanoic acid; D-Arabitol; L Arabinitol; Acetoacetate; Acetaldehyde; N-Acetyl-D-glucosamine; N-Acetyl-D-mannosamine; N-Acetylneuraminate; R Acetoin; Acetamide; Adenine; Adenosine; 2-Oxoglutarate; Beta-Alanine; Ala L asp L; Ala L glu L; D-Alanine; L-Alanine; AMP; N-Acetyl-D-glucosamine(anhydrous)N-Acetylmuramic acid; L-Arabinose; Alpha-L-Arabinan (3 subunits); Arbutin; L-Arginine; L-Ascorbate; L-Asparagine; L-Aspartate; Biotin; Benzyl alcohol; Calcium; Cellobiose; Cys Gly; Choline; Choline sulfate; N,N'-diacetylchitobiose; Citrate; Chloride; CMP; CO2; Carbon monoxide; Coenzyme A; Co2+; Creatine cytosol; L-Carnitine; Creatinine; Copper; L-Cysteine; Dextrin; 4,5-dihydroxy-2,3-pentanedione; Deoxyribose; 1-deoxy-D-xylulose; Enterochelin; Ethanolamine; Fe2+; Iron (Fe3+); Fe(III)dicitrate; Ferrypyoverdine P putida KT2440 specific; Fe-enterobactin; Folate; D-Fructose; L-fuculose; D-Glucose 1-phosphate; Sn-Glycero-3-phosphocholine; Sn-Glycero-3-phosphoethanolamine; Glycerophosphoglycerol; Sn-Glycero-3-phospho-1-inositol; Glycerophosphoserine; Beta D-Galactose; D-Galactose; Galactomannan(n=4 repeat units mannose, alpha-1,4 man); Galactomannan(n=6 repeat units mannose, alpha-1,4 man); Galactitol; D-Glucosamine; Glycolaldehyde; D-Glucose; Alpha D-glucose; Glucomannan (n=4 repeat units, glc beta-1,4 man); Glucomannan (n=6 repeat units, glc beta-1,4 man); D-Glucarate; L-Glutamine; L-Glutamate; Beta-1,3/1,4-glucan (Barley, n=4, Glc beta1->3,4 Glc); Beta-1,3/1,4-glucan (Barley, n=6, Glc beta1->3,4 Glc); Glutarate; Gly asn L; Gly asp L; Glycine; Gly glu L; Gly pro L C7H12N2O3; D-Glyceraldehyde; Glycine betaine; Glycerol 2-phosphate; Glycerol 3-phosphate; Glycerol; Glycolate; GMP; Guanosine; Reduced glutathione; Guanine; H2O; Hydrogen sulfide; H+; Bicarbonate; L-Histidine; Hydroquinone; Hexanoate (n-C6:0); Hypoxanthine; Isobutanol; L-Isoleucine; Myo-Inositol; Iron bound extracellular staphyloferrin A; Iron bound extracellular staphyloferrin B; Potassium; Lactose; L-Leucine; Lipoate; Laminaribiose; L-Lysine; D-Malate.

Boundary reactions, extracellular space, both ways: Maltose; Maltoheptaose; Maltohexaose; Maltotriose; Maltotetraose; D-Mannose; Mannobiose (beta-1,4); Mannotriose (beta-1,4); Mannotetraose; Melibiose; Methanol; Met L ala L C8H16N2O3S; D-Methionine; L-Methionine; L methionine R oxide; L Methionine S oxide; L-methionine-R-sulfoxide; L-Methionine Sulfoxide; Magnesium; S-Methyl-L-methionine; Manganese; D-Mannitol; Molybdate; Methanesulfonate; Nicotinamide; Ammonium; Nitrite; Nitrate; O2; Octadecenoate (n-C18:1); Ornithine; Phenylacetaldehyde; Phenylethyl alcohol; Phenethylamine; L-Phenylalanine; Protoheme; Phosphate; Propionate (n-C3:0); Propanoyl phosphate; Diphosphate; Phosphonate; L-Proline; Proline-histidine-glutamine tripeptide; O-Phospho-L-serine; Putrescine; Pyoverdine P putida specific; Pyruvate; Alpha-D-Ribose 5-phosphate; Raffinose; Ribitol; D-Ribose; Riboflavin C17H20N4O6; L-Rhamnose; Sulfur; Salmochelin-S4; Salmochelin-S4-Fe-III; Salicin; D-Sorbitol; Selenate; D-Serine; L-Serine; Serine-glutamine-glycine tripeptide; Shikimate; Selenite; Sulfite; Sulfate; Spermidine; Staphyloferrin A; Staphyloferrin B; Succinate; Sucrose; L-tartrate; Taurine; Tetrathionate; Thiamin; L-Threonine; L-Threonine O-3-phosphate; 2 4 6 Trinitrotoluene; Trehalose; L-Tryptophan; Thiosulfate; L-Tyrosine; Undecaprenyl diphosphate; Undecaprenyl phosphate; UMP; Uracil; Urate; Urea; Uridine; L-Valine; Xanthine; Xylotriose; D-Xylose; Xylan (4 backbone units, 1 glcur side chain); Xylobiose; Zinc.